Cardiolipin Biosynthesis CL(i-13:0/14:0/16:0/a-17:0) (SMP0677025)

Organism: Rattus norvegicus
Category: Metabolite Pathway / Metabolic
Propagated by homology from SMP0231329

Description
Cardiolipin (CL) is an important component of the inner mitochondrial membrane where it constitutes about 20% of the total lipid composition. It is essential for the optimal function of numerous enzymes that are involved in mitochondrial energy metabolism (Wikipedia). Cardiolipin biosynthesis occurs mainly in the mitochondria, but there also exists an alternative synthesis route for CDP-diacylglycerol that takes place in the endoplasmic reticulum. This second route may supplement this pathway. All membrane-localized enzymes are coloured dark green in the image. First, dihydroxyacetone phosphate (or glycerone phosphate) from glycolysis is used by the cytosolic enzyme glycerol-3-phosphate dehydrogenase [NAD(+)] to synthesize sn-glycerol 3-phosphate. Second, the mitochondrial outer membrane enzyme glycerol-3-phosphate acyltransferase esterifies an acyl-group to the sn-1 position of sn-glycerol 3-phosphate to form 1-acyl-sn-glycerol 3-phosphate (lysophosphatidic acid or LPA). Third, the enzyme 1-acyl-sn-glycerol-3-phosphate acyltransferase converts LPA into phosphatidic acid (PA or 1,2-diacyl-sn-glycerol 3-phosphate) by esterifying an acyl-group to the sn-2 position of the glycerol backbone. PA is then transferred to the inner mitochondrial membrane to continue cardiolipin synthesis. Fourth, magnesium-dependent phosphatidate cytidylyltransferase catalyzes the conversion of PA into CDP-diacylglycerol. Fifth, CDP-diacylglycerol--glycerol-3-phosphate 3-phosphatidyltransferase synthesizes phosphatidylglycerophosphate (PGP). Sixth, phosphatidylglycerophosphatase and protein-tyrosine phosphatase dephosphorylates PGP to form phosphatidylglycerol (PG). Last, cardiolipin synthase catalyzes the synthesis of cardiolipin by transferring a phosphatidyl group from a second CDP-diacylglycerol to PG. It requires a divalent metal cation cofactor.

References
PMID 15057822, PMID 22673903, PMID 15489334, PMID 15632090